P2_A1 (Mvgnu/glyclact): Alternate Carbon and Nitrogen source, Amines and Polyamines Metabolism
Organism: an organism or community that the file does not name
9 reactions and 6 genes.
The model file names no subsystems; reactions are grouped by the subsystem or pathway that their identifiers have in BiGG, VMH, KEGG or MetaCyc, so a group may be only a fragment of its pathway.

1. Betaine-aldehyde dehydrogenase (BETALDHy), EC 1.2.1.8
   Betaine aldehyde + H2O + NADP+ → Glycine betaine + 2 H+ + NADPH  (cytosol)
   Genes: JBDKMCIM_01422

2. Glycine betaine demethylase (GBDM)
   Glycine betaine + H2O + O2 → N,N-Dimethylglycine + Formaldehyde + Hydrogen peroxide  (cytosol)

3. Dimethylglycine dehydrogenase (DMGDH2)
   N,N-Dimethylglycine + H2O + NAD+ ⇌ Formaldehyde + H+ + NADH + Sarcosine  (cytosol)
   Genes: JBDKMCIM_03099

4. CHOLINE-SULFATASE-RXN (CHOLSH), EC 3.1.6.6
   Choline sulfate + H2O → Choline + H+ + Sulfate  (cytosol)
   Genes: JBDKMCIM_00355

5. Creatinase (CREAT)
   Creatine cytosol + H2O → Sarcosine + Urea  (cytosol)

6. Carnitine 3 dehydrogenase (CRNDH)
   L-Carnitine + NAD+ → 3 dehydrocarnitine + H+ + NADH  (cytosol)

7. 3 oxoacid CoA transferase  Succinyl CoA dehydrocarnitine (OCOAT4)
   3 dehydrocarnitine + Succinyl-CoA → 3 dehydrocarnitine coenzyme A + Succinate  (cytosol)
   Genes: JBDKMCIM_03384 and JBDKMCIM_03385

8. Glycine betaine CoA C acetyltransferase (GLYBACT1r)
   CoA + 3 dehydrocarnitine coenzyme A ⇌ Acetyl-CoA + Glycine betaine coenzyme A  (cytosol)
   Genes: JBDKMCIM_03383

9. Glycine betaine CoA thioesterase (GLYBCOAT)
   Glycine betaine coenzyme A + H2O → CoA + Glycine betaine + H+  (cytosol)